# Cardiolipin Biosynthesis CL(22:5(4Z,7Z,10Z,13Z,16Z)/16:1(9Z)/20:2(11Z,14Z)/16:1(9Z)) (SMP0689777)

Organism: Rattus norvegicus
Category: Metabolite Pathway / Metabolic
Propagated by homology from SMP023

## Description
Cardiolipin (CL) is an important component of the inner mitochondrial membrane where it constitutes about 20% of the total lipid composition. It is essential for the optimal function of numerous enzymes that are involved in mitochondrial energy metabolism (Wikipedia). Cardiolipin biosynthesis occurs mainly in the mitochondria, but there also exists an alternative synthesis route for CDP-diacylglycerol that takes place in the endoplasmic reticulum. This second route may supplement this pathway. All membrane-localized enzymes are coloured dark green in the image. First, dihydroxyacetone phosphate (or glycerone phosphate) from glycolysis is used by the cytosolic enzyme glycerol-3-phosphate dehydrogenase [NAD(+)] to synthesize sn-glycerol 3-phosphate. Second, the mitochondrial outer membrane enzyme glycerol-3-phosphate acyltransferase esterifies an acyl-group to the sn-1 position of sn-glycerol 3-phosphate to form 1-acyl-sn-glycerol 3-phosphate (lysophosphatidic acid or LPA). Third, the enzyme 1-acyl-sn-glycerol-3-phosphate acyltransferase converts LPA into phosphatidic acid (PA or 1,2-diacyl-sn-glycerol 3-phosphate) by esterifying an acyl-group to the sn-2 position of the glycerol backbone. PA is then transferred to the inner mitochondrial membrane to continue cardiolipin synthesis. Fourth, magnesium-dependent phosphatidate cytidylyltransferase catalyzes the conversion of PA into CDP-diacylglycerol. Fifth, CDP-diacylglycerol--glycerol-3-phosphate 3-phosphatidyltransferase synthesizes phosphatidylglycerophosphate (PGP). Sixth, phosphatidylglycerophosphatase and protein-tyrosine phosphatase dephosphorylates PGP to form phosphatidylglycerol (PG). Last, cardiolipin synthase catalyzes the synthesis of cardiolipin by transferring a phosphatidyl group from a second CDP-diacylglycerol to PG. It requires a divalent metal cation cofactor.

## References
PMID 15057822, PMID 22673903, PMID 15489334, PMID 15632090